SRR9274759.asm1 (Gibbons-Lab/2021_microbiome_course_data): Glyoxylate Metabolism
Organism: an organism or community that the file does not name
5 reactions and 4 genes.
The model file names no subsystems; reactions are grouped by the subsystem or pathway that their identifiers have in BiGG, VMH, KEGG or MetaCyc, so a group may be only a fragment of its pathway.

1. 4HGLSD, EC 1.2.1.88
   L 4 Hydroxyglutamate semialdehyde + H2O + Nicotinamide adenine dinucleotide ⇌ L erythro 4 Hydroxyglutamate + 2 H+ + Nicotinamide adenine dinucleotide - reduced  (cytosol)
   Genes: k141_177_32
   Rhea 31243, 31244; KEGG R05051; MetaNetX MNXR95015

2. Dehydroglycine Hydratase (DHGLYH)
   Dehydroglycine + H2O + H+ → Glyoxylate + Ammonium  (cytosol)
   Genes: none (spontaneous)

3. Glycolate dehydrogenase (NAD) (GLYCLTDx), EC 1.1.1.26, 1.1.1.29, 1.1.1.79
   Glyoxylate + H+ + Nicotinamide adenine dinucleotide - reduced → Glycolate + Nicotinamide adenine dinucleotide  (cytosol)
   Genes: k141_120_25 or k141_141_10
   Rhea 18229, 18230; KEGG R00717; MetaNetX MNXR100331

4. Glycolate dehydrogenase (NADP) (GLYCLTDy), EC 1.1.1.79
   Glyoxylate + H+ + Nicotinamide adenine dinucleotide phosphate - reduced → Glycolate + Nicotinamide adenine dinucleotide phosphate  (cytosol)
   Genes: k141_120_25
   Rhea 10992, 10993; KEGG R00465; MetaNetX MNXR100332

5. Glycerate kinase (GLYCK), EC 2.7.1.31
   ATP + (R)-Glycerate → 3-Phospho-D-glycerate + ADP + H+  (cytosol)
   Genes: k141_69_2
   Rhea 23516, 23517; KEGG R01514; MetaNetX MNXR100328